Sphingolipid metabolism in Homo sapiens (part 2 of 2)
Subsystem of ecModel_batch (SysBioChalmers/EnzymeConstrained_humanModels), a genome-scale metabolic model of Homo sapiens. It holds 209 reactions and 97 genes.

121. (No1) (HMR_8185No1)
   GM2 [Golgi apparatus] + UDP-galactose [Golgi apparatus] + 5.4616e-08 prot_O96024 [extracellular] → GM1 [Golgi apparatus] + UDP [Golgi apparatus]
   Genes: B3GALT4

122. (arm) (arm_HMR_8188)
   CMP-N-acetylneuraminate + GM1 → pmet_HMR_8188  (Golgi apparatus)
   Genes: ST3GAL1 or ST3GAL4 or ST3GAL2

123. (No1) (HMR_8188No1)
   8.6806e-06 prot_Q11201 [extracellular] + pmet_HMR_8188 [Golgi apparatus] → CMP [Golgi apparatus] + GD1a [Golgi apparatus]
   Genes: ST3GAL1

124. (No1) (HMR_8175No1)
   CMP-N-acetylneuraminate [Golgi apparatus] + GD1a [Golgi apparatus] + 0.00047081 prot_Q969X2 [extracellular] → CMP [Golgi apparatus] + GT1aalpha [Golgi apparatus] + H+ [Golgi apparatus]
   Genes: ST6GALNAC6

125. (No2) (HMR_8188No2)
   0.00047081 prot_Q11206 [extracellular] + pmet_HMR_8188 [Golgi apparatus] → CMP [Golgi apparatus] + GD1a [Golgi apparatus]
   Genes: ST3GAL4

126. (No3) (HMR_8188No3)
   8.6806e-06 prot_Q16842 [extracellular] + pmet_HMR_8188 [Golgi apparatus] → CMP [Golgi apparatus] + GD1a [Golgi apparatus]
   Genes: ST3GAL2

127. (No1) (HMR_8201No1)
   alpha-GalNAc-globoside [lysosome] + H+ [lysosome] + UDP [lysosome] + 1.7042e-05 prot_P17050 [extracellular] → globoside [lysosome] + UDP-N-acetyl-D-galactosamine [lysosome]
   Genes: NAGA

128. (No1) (HMR_8206No1)
   D-galactosyl-N-acylsphingosine [Golgi apparatus] + PAPS [Golgi apparatus] + 0.0002572 prot_Q99999 [extracellular] → H+ [Golgi apparatus] + PAP [Golgi apparatus] + sulfatide galactocerebroside [Golgi apparatus]
   Genes: GAL3ST1

129. (No1) (HMR_8209No1)
   H2O [lysosome] + sulfatide galactocerebroside [lysosome] + 1.6534e-05 prot_P15289 [extracellular] → D-galactosyl-N-acylsphingosine [lysosome] + H+ [lysosome] + sulfate [lysosome]
   Genes: ARSA

130. (No1) (HMR_8210No1)
   D-galactosyl-N-acylsphingosine [lysosome] + H2O [lysosome] + 0.00018275 prot_P54803 [extracellular] → ceramide pool [lysosome] + galactose [lysosome]
   Genes: GALC

131. (No1) (HMR_8211No1)
   ceramide pool [lysosome] + H+ [lysosome] + H2O [lysosome] + 3.0466e-05 prot_Q13510 [extracellular] → fatty acid-LD-TG1 pool [lysosome] + sphingosine [lysosome]
   Genes: ASAH1

132. N-Acylsphingosine Amidohydrolase (No1) (ASAH1No1)
   ceramide pool [lysosome] + H2O [lysosome] + 3.0466e-05 prot_Q13510 [extracellular] → sphingosine [lysosome] + R Total [lysosome]
   Genes: ASAH1

133. (No1) (HMR_8217No1)
   digalactosylceramide [lysosome] + H2O [lysosome] + 2.7778e-11 prot_P06280 [extracellular] → D-galactosyl-N-acylsphingosine [lysosome] + galactose [lysosome]
   Genes: GLA

134. (No1) (HMR_8233No1)
   H2O [endoplasmic reticulum] + sphinganine-1-phosphate [endoplasmic reticulum] + 2.8607e-07 prot_Q9BX95 [extracellular] → Pi [endoplasmic reticulum] + sphinganine [endoplasmic reticulum]
   Genes: SGPP1

135. (No1) (HMR_8235No1)
   H2O [endoplasmic reticulum] + sphingosine-1-phosphate [endoplasmic reticulum] + 2.8607e-07 prot_Q9BX95 [extracellular] → Pi [endoplasmic reticulum] + sphingosine [endoplasmic reticulum]
   Genes: SGPP1

136. (No1) (HMR_8238No1)
   H2O [endoplasmic reticulum] + sphingosine-1-phosphate [endoplasmic reticulum] + 4.6529e-06 prot_O95470 [extracellular] → ethanolamine-phosphate [endoplasmic reticulum] + H+ [endoplasmic reticulum] + palmitate [endoplasmic reticulum]
   Genes: SGPL1

137. (No1) (HMR_8248No1)
   ceramide pool [endoplasmic reticulum] + UDP-glucose [endoplasmic reticulum] + 0.10322 prot_Q16739 [extracellular] → glucosylceramide pool [endoplasmic reticulum] + H+ [endoplasmic reticulum] + UDP [endoplasmic reticulum]
   Genes: UGCG

138. (arm) (arm_HMR_0765)
   glucosylceramide pool + UDP-galactose → pmet_HMR_0765  (endoplasmic reticulum)
   Genes: GLT8D1 or B4GALT7 or PIGV or PIGB or POMGNT1 or B4GALT1 or UGGT2 or GALNT7 or B4GALT2 or PIGZ or GLT8D2 or B4GALT4 or STT3A or UGGT1 or PIGM or OGT or B4GALT5 or B4GALT3 or B3GALNT2 or POGLUT1 or STT3B or MGAT5B or B3GNT2 or POFUT3 or QTGAL or B3GNT4 or B3GNT5 or B3GLCT or FUT4 or POFUT4 or B3GNT9

139. (No1) (HMR_0765No1)
   pmet_HMR_0765 [endoplasmic reticulum] + 5.4616e-08 prot_Q68CQ7 [extracellular] → H+ [endoplasmic reticulum] + LacCer pool [endoplasmic reticulum] + UDP [endoplasmic reticulum]
   Genes: GLT8D1

140. (No2) (HMR_0765No2)
   pmet_HMR_0765 [endoplasmic reticulum] + 5.4616e-08 prot_Q9UBV7 [extracellular] → H+ [endoplasmic reticulum] + LacCer pool [endoplasmic reticulum] + UDP [endoplasmic reticulum]
   Genes: B4GALT7

141. (No3) (HMR_0765No3)
   pmet_HMR_0765 [endoplasmic reticulum] + 5.4616e-08 prot_Q9NUD9 [extracellular] → H+ [endoplasmic reticulum] + LacCer pool [endoplasmic reticulum] + UDP [endoplasmic reticulum]
   Genes: PIGV

142. (No4) (HMR_0765No4)
   pmet_HMR_0765 [endoplasmic reticulum] + 5.4616e-08 prot_Q92521 [extracellular] → H+ [endoplasmic reticulum] + LacCer pool [endoplasmic reticulum] + UDP [endoplasmic reticulum]
   Genes: PIGB

143. (No5) (HMR_0765No5)
   pmet_HMR_0765 [endoplasmic reticulum] + 5.4616e-08 prot_Q8WZA1 [extracellular] → H+ [endoplasmic reticulum] + LacCer pool [endoplasmic reticulum] + UDP [endoplasmic reticulum]
   Genes: POMGNT1

144. (No6) (HMR_0765No6)
   5.4616e-08 prot_P15291 [extracellular] + pmet_HMR_0765 [endoplasmic reticulum] → H+ [endoplasmic reticulum] + LacCer pool [endoplasmic reticulum] + UDP [endoplasmic reticulum]
   Genes: B4GALT1

145. (No7) (HMR_0765No7)
   pmet_HMR_0765 [endoplasmic reticulum] + 5.4616e-08 prot_Q9NYU1 [extracellular] → H+ [endoplasmic reticulum] + LacCer pool [endoplasmic reticulum] + UDP [endoplasmic reticulum]
   Genes: UGGT2

146. (No8) (HMR_0765No8)
   5.4616e-08 prot_Q86SF2 [extracellular] + pmet_HMR_0765 [endoplasmic reticulum] → H+ [endoplasmic reticulum] + LacCer pool [endoplasmic reticulum] + UDP [endoplasmic reticulum]
   Genes: GALNT7

147. (No9) (HMR_0765No9)
   5.4616e-08 prot_O60909 [extracellular] + pmet_HMR_0765 [endoplasmic reticulum] → H+ [endoplasmic reticulum] + LacCer pool [endoplasmic reticulum] + UDP [endoplasmic reticulum]
   Genes: B4GALT2

148. (No10) (HMR_0765No10)
   pmet_HMR_0765 [endoplasmic reticulum] + 5.4616e-08 prot_Q86VD9 [extracellular] → H+ [endoplasmic reticulum] + LacCer pool [endoplasmic reticulum] + UDP [endoplasmic reticulum]
   Genes: PIGZ

149. (No11) (HMR_0765No11)
   pmet_HMR_0765 [endoplasmic reticulum] + 5.4616e-08 prot_Q9H1C3 [extracellular] → H+ [endoplasmic reticulum] + LacCer pool [endoplasmic reticulum] + UDP [endoplasmic reticulum]
   Genes: GLT8D2

150. (No12) (HMR_0765No12)
   pmet_HMR_0765 [endoplasmic reticulum] + 7.716e-05 prot_O60513 [extracellular] → H+ [endoplasmic reticulum] + LacCer pool [endoplasmic reticulum] + UDP [endoplasmic reticulum]
   Genes: B4GALT4

151. (No13) (HMR_0765No13)
   0.024172 prot_P46977 [extracellular] + pmet_HMR_0765 [endoplasmic reticulum] → H+ [endoplasmic reticulum] + LacCer pool [endoplasmic reticulum] + UDP [endoplasmic reticulum]
   Genes: STT3A

152. (No14) (HMR_0765No14)
   pmet_HMR_0765 [endoplasmic reticulum] + 5.4616e-08 prot_Q9NYU2 [extracellular] → H+ [endoplasmic reticulum] + LacCer pool [endoplasmic reticulum] + UDP [endoplasmic reticulum]
   Genes: UGGT1

153. (No15) (HMR_0765No15)
   pmet_HMR_0765 [endoplasmic reticulum] + 5.4616e-08 prot_Q9H3S5 [extracellular] → H+ [endoplasmic reticulum] + LacCer pool [endoplasmic reticulum] + UDP [endoplasmic reticulum]
   Genes: PIGM

154. (No16) (HMR_0765No16)
   pmet_HMR_0765 [endoplasmic reticulum] + 0.00011201 prot_O15294 [extracellular] → H+ [endoplasmic reticulum] + LacCer pool [endoplasmic reticulum] + UDP [endoplasmic reticulum]
   Genes: OGT

155. (No17) (HMR_0765No17)
   5.4616e-08 prot_O43286 [extracellular] + pmet_HMR_0765 [endoplasmic reticulum] → H+ [endoplasmic reticulum] + LacCer pool [endoplasmic reticulum] + UDP [endoplasmic reticulum]
   Genes: B4GALT5

156. (No18) (HMR_0765No18)
   5.4616e-08 prot_O60512 [extracellular] + pmet_HMR_0765 [endoplasmic reticulum] → H+ [endoplasmic reticulum] + LacCer pool [endoplasmic reticulum] + UDP [endoplasmic reticulum]
   Genes: B4GALT3

157. (No19) (HMR_0765No19)
   pmet_HMR_0765 [endoplasmic reticulum] + 5.4616e-08 prot_Q8NCR0 [extracellular] → H+ [endoplasmic reticulum] + LacCer pool [endoplasmic reticulum] + UDP [endoplasmic reticulum]
   Genes: B3GALNT2

158. (No20) (HMR_0765No20)
   pmet_HMR_0765 [endoplasmic reticulum] + 0.0076523 prot_Q8NBL1 [extracellular] → H+ [endoplasmic reticulum] + LacCer pool [endoplasmic reticulum] + UDP [endoplasmic reticulum]
   Genes: POGLUT1

159. (No21) (HMR_0765No21)
   0.024172 prot_Q8TCJ2 [extracellular] + pmet_HMR_0765 [endoplasmic reticulum] → H+ [endoplasmic reticulum] + LacCer pool [endoplasmic reticulum] + UDP [endoplasmic reticulum]
   Genes: STT3B

160. (No22) (HMR_0765No22)
   pmet_HMR_0765 [endoplasmic reticulum] + 1.3774e-06 prot_Q3V5L5 [extracellular] → H+ [endoplasmic reticulum] + LacCer pool [endoplasmic reticulum] + UDP [endoplasmic reticulum]
   Genes: MGAT5B

161. (No23) (HMR_0765No23)
   pmet_HMR_0765 [endoplasmic reticulum] + 0.0015694 prot_Q9NY97 [extracellular] → H+ [endoplasmic reticulum] + LacCer pool [endoplasmic reticulum] + UDP [endoplasmic reticulum]
   Genes: B3GNT2

162. (No24) (HMR_0765No24)
   pmet_HMR_0765 [endoplasmic reticulum] + 5.4616e-08 prot_Q6P4F1 [extracellular] → H+ [endoplasmic reticulum] + LacCer pool [endoplasmic reticulum] + UDP [endoplasmic reticulum]
   Genes: POFUT3

163. (No25) (HMR_0765No25)
   pmet_HMR_0765 [endoplasmic reticulum] + 5.4616e-08 prot_Q67FW5 [extracellular] → H+ [endoplasmic reticulum] + LacCer pool [endoplasmic reticulum] + UDP [endoplasmic reticulum]
   Genes: QTGAL

164. (No26) (HMR_0765No26)
   pmet_HMR_0765 [endoplasmic reticulum] + 0.0015694 prot_Q9C0J1 [extracellular] → H+ [endoplasmic reticulum] + LacCer pool [endoplasmic reticulum] + UDP [endoplasmic reticulum]
   Genes: B3GNT4

165. (No27) (HMR_0765No27)
   pmet_HMR_0765 [endoplasmic reticulum] + 5.4616e-08 prot_Q9BYG0 [extracellular] → H+ [endoplasmic reticulum] + LacCer pool [endoplasmic reticulum] + UDP [endoplasmic reticulum]
   Genes: B3GNT5

166. (No28) (HMR_0765No28)
   pmet_HMR_0765 [endoplasmic reticulum] + 5.4616e-08 prot_Q6Y288 [extracellular] → H+ [endoplasmic reticulum] + LacCer pool [endoplasmic reticulum] + UDP [endoplasmic reticulum]
   Genes: B3GLCT

167. (No29) (HMR_0765No29)
   pmet_HMR_0765 [endoplasmic reticulum] + 5.4616e-08 prot_P22083 [extracellular] → H+ [endoplasmic reticulum] + LacCer pool [endoplasmic reticulum] + UDP [endoplasmic reticulum]
   Genes: FUT4

168. (No30) (HMR_0765No30)
   pmet_HMR_0765 [endoplasmic reticulum] + 5.4616e-08 prot_Q495W5 [extracellular] → H+ [endoplasmic reticulum] + LacCer pool [endoplasmic reticulum] + UDP [endoplasmic reticulum]
   Genes: POFUT4

169. (No31) (HMR_0765No31)
   pmet_HMR_0765 [endoplasmic reticulum] + 5.4616e-08 prot_Q6UX72 [extracellular] → H+ [endoplasmic reticulum] + LacCer pool [endoplasmic reticulum] + UDP [endoplasmic reticulum]
   Genes: B3GNT9

170. Beta-1, 4 N-Acetylgalactosaminyltransferase (No1) (GALGT1No1)
   UDP-N-acetyl-D-galactosamine [Golgi apparatus] + Galactosyl Glucosyl Ceramide [Golgi apparatus] + 3.0418e-08 prot_Q00973 [extracellular] → GA2 [Golgi apparatus] + H+ [Golgi apparatus] + UDP [Golgi apparatus]
   Genes: B4GALNT1

171. Alkaline Ceramidase 1 (Acer1) Or Alkaline Ceramidase 3 (Acer3) (No1) (ACER11rNo1)
   ceramide pool [endoplasmic reticulum] + H2O [endoplasmic reticulum] + 1.6614e-07 prot_Q9NUN7 [extracellular] → sphingosine [endoplasmic reticulum] + R Total [endoplasmic reticulum]
   Genes: ACER3

172. Alkaline Ceramidase 2 (Acer2) Or Alkaline Ceramidase 3 (Acer3) (No1) (ACER22gNo1)
   H2O [Golgi apparatus] + dihydroceramide pool [Golgi apparatus] + 1.6614e-07 prot_Q9NUN7 [extracellular] → R Total [Golgi apparatus] + sphinganine [Golgi apparatus]
   Genes: ACER3

173. Beta-Galactosidase, Lysosomal (arm) (arm_BGAL1l)
   H2O + Ganglioside Gm1 → pmet_BGAL1l  (lysosome)
   Genes: CTSA or GALNS or GLB1 or GM2A or PSAP or NEU1

174. Beta-Galactosidase, Lysosomal (No1) (BGAL1lNo1)
   1.5632e-07 prot_P10619 [extracellular] + pmet_BGAL1l [lysosome] → galactose [lysosome] + N-Acetyl-Beta-D-Galactosaminyl-(1->4)-[Alpha-N-Acetylneuraminosyl-(2->3)]-Beta-D-Galactosyl-Beta-D-Glucosyl-(1<->1)-Ceramide Anion [lysosome]
   Genes: CTSA

175. Hexosaminidase A, Lysosomal (No1) (HEXA1lNo1)
   H2O [lysosome] + N-Acetyl-Beta-D-Galactosaminyl-(1->4)-[Alpha-N-Acetylneuraminosyl-(2->3)]-Beta-D-Galactosyl-Beta-D-Glucosyl-(1<->1)-Ceramide Anion [lysosome] + 2.0032e-07 prot_P07686 [extracellular] + 2.0032e-07 prot_P06865 [extracellular] + 2.0032e-07 prot_P17900 [extracellular] → GM3 [lysosome] + N-acetylgalactosamine [lysosome]
   Genes: HEXB and GM2A and HEXA

176. Sialidase, Lysosomal (Neu1) (No1) (NEU11lNo1)
   GM3 [lysosome] + H2O [lysosome] + 1.5632e-07 prot_P16278 [extracellular] + 1.5632e-07 prot_P10619 [extracellular] + 1.5632e-07 prot_Q99519 [extracellular] + 1.5632e-07 prot_P34059 [extracellular] → N-acetylneuraminate [lysosome] + Galactosyl Glucosyl Ceramide [lysosome]
   Genes: CTSA and GALNS and GLB1 and NEU1

177. Beta-Galactosidase, Lysosomal (No2) (BGAL1lNo2)
   5.1824e-05 prot_P34059 [extracellular] + pmet_BGAL1l [lysosome] → galactose [lysosome] + N-Acetyl-Beta-D-Galactosaminyl-(1->4)-[Alpha-N-Acetylneuraminosyl-(2->3)]-Beta-D-Galactosyl-Beta-D-Glucosyl-(1<->1)-Ceramide Anion [lysosome]
   Genes: GALNS

178. Beta-Galactosidase, Lysosomal (No3) (BGAL1lNo3)
   1.9069e-06 prot_P16278 [extracellular] + pmet_BGAL1l [lysosome] → galactose [lysosome] + N-Acetyl-Beta-D-Galactosaminyl-(1->4)-[Alpha-N-Acetylneuraminosyl-(2->3)]-Beta-D-Galactosyl-Beta-D-Glucosyl-(1<->1)-Ceramide Anion [lysosome]
   Genes: GLB1

179. Beta-Galactosidase, Lysosomal (No4) (BGAL1lNo4)
   pmet_BGAL1l [lysosome] + 1.5632e-07 prot_P17900 [extracellular] → galactose [lysosome] + N-Acetyl-Beta-D-Galactosaminyl-(1->4)-[Alpha-N-Acetylneuraminosyl-(2->3)]-Beta-D-Galactosyl-Beta-D-Glucosyl-(1<->1)-Ceramide Anion [lysosome]
   Genes: GM2A

180. Beta-Galactosidase, Lysosomal (No5) (BGAL1lNo5)
   pmet_BGAL1l [lysosome] + 1.5632e-07 prot_P07602 [extracellular] → galactose [lysosome] + N-Acetyl-Beta-D-Galactosaminyl-(1->4)-[Alpha-N-Acetylneuraminosyl-(2->3)]-Beta-D-Galactosyl-Beta-D-Glucosyl-(1<->1)-Ceramide Anion [lysosome]
   Genes: PSAP

181. Beta-Galactosidase, Lysosomal (No6) (BGAL1lNo6)
   1.2077e-05 prot_Q99519 [extracellular] + pmet_BGAL1l [lysosome] → galactose [lysosome] + N-Acetyl-Beta-D-Galactosaminyl-(1->4)-[Alpha-N-Acetylneuraminosyl-(2->3)]-Beta-D-Galactosyl-Beta-D-Glucosyl-(1<->1)-Ceramide Anion [lysosome]
   Genes: NEU1

182. Beta-Galactosidase, Lysosomal (arm) (arm_BGAL2l)
   H2O + GA1 → pmet_BGAL2l  (lysosome)
   Genes: CTSA or GALNS or GLB1 or GM2A or PSAP or NEU1

183. Beta-Galactosidase, Lysosomal (No1) (BGAL2lNo1)
   1.5632e-07 prot_P10619 [extracellular] + pmet_BGAL2l [lysosome] → galactose [lysosome] + GA2 [lysosome]
   Genes: CTSA

184. Hexosaminidase A;Lysosomal Or Hexosaminidase B;Lysosomal (arm) (arm_HEXAHBl)
   H2O + GA2 → pmet_HEXAHBl  (lysosome)
   Genes: (HEXB and GM2A and HEXA) or (HEXB and GM2A)

185. Hexosaminidase A;Lysosomal Or Hexosaminidase B;Lysosomal (No1) (HEXAHBlNo1)
   2.0032e-07 prot_P07686 [extracellular] + 2.0032e-07 prot_P06865 [extracellular] + 2.0032e-07 prot_P17900 [extracellular] + pmet_HEXAHBl [lysosome] → N-acetylgalactosamine [lysosome] + Galactosyl Glucosyl Ceramide [lysosome]
   Genes: HEXB and GM2A and HEXA

186. Hexosaminidase A;Lysosomal Or Hexosaminidase B;Lysosomal (No2) (HEXAHBlNo2)
   2.0032e-07 prot_P07686 [extracellular] + 2.0032e-07 prot_P17900 [extracellular] + pmet_HEXAHBl [lysosome] → N-acetylgalactosamine [lysosome] + Galactosyl Glucosyl Ceramide [lysosome]
   Genes: HEXB and GM2A

187. Beta-Galactosidase, Lysosomal (No2) (BGAL2lNo2)
   5.1824e-05 prot_P34059 [extracellular] + pmet_BGAL2l [lysosome] → galactose [lysosome] + GA2 [lysosome]
   Genes: GALNS

188. Beta-Galactosidase, Lysosomal (No3) (BGAL2lNo3)
   1.9069e-06 prot_P16278 [extracellular] + pmet_BGAL2l [lysosome] → galactose [lysosome] + GA2 [lysosome]
   Genes: GLB1

189. Beta-Galactosidase, Lysosomal (No4) (BGAL2lNo4)
   1.5632e-07 prot_P17900 [extracellular] + pmet_BGAL2l [lysosome] → galactose [lysosome] + GA2 [lysosome]
   Genes: GM2A

190. Beta-Galactosidase, Lysosomal (No5) (BGAL2lNo5)
   1.5632e-07 prot_P07602 [extracellular] + pmet_BGAL2l [lysosome] → galactose [lysosome] + GA2 [lysosome]
   Genes: PSAP

191. Beta-Galactosidase, Lysosomal (No6) (BGAL2lNo6)
   1.2077e-05 prot_Q99519 [extracellular] + pmet_BGAL2l [lysosome] → galactose [lysosome] + GA2 [lysosome]
   Genes: NEU1

192. Beta-Galactosidase, Lysosomal (No1) (BGAL3lNo1)
   H2O [lysosome] + GD1b [lysosome] + 1.9069e-06 prot_P16278 [extracellular] → galactose [lysosome] + GD2 [lysosome]
   Genes: GLB1

193. Hexosaminidase A, Lysosomal (No1) (HEXA2lNo1)
   H2O [lysosome] + GD2 [lysosome] + 2.0032e-07 prot_P07686 [extracellular] + 2.0032e-07 prot_P06865 [extracellular] → N-acetylgalactosamine [lysosome] + GD3 [lysosome]
   Genes: HEXB and HEXA

194. Alpha-Galactosidase, Lysosomal (No1) (GLA2lNo1)
   globotriaosylceramide [lysosome] + H2O [lysosome] + 2.7778e-11 prot_P06280 [extracellular] + 2.7778e-11 prot_P07602 [extracellular] → galactose [lysosome] + Galactosyl Glucosyl Ceramide [lysosome]
   Genes: GLA and PSAP

195. Sialidase, Plasma Membrane (Neu3) (No1) (NEU32eNo1)
   H2O + GD1a + 1.2077e-05 prot_Q9UQ49 → N-acetylneuraminate + Ganglioside Gm1  (extracellular)
   Genes: NEU3

196. Sialidase, Plasma Membrane (Neu3) (No1) (NEU35eNo1)
   H2O + GD3 + 1.2077e-05 prot_Q9UQ49 → N-acetylneuraminate + GM3  (extracellular)
   Genes: NEU3

197. Sialidase, Plasma Membrane (Neu3) (No1) (NEU31eNo1)
   H2O + GM3 + 1.2077e-05 prot_Q9UQ49 → N-acetylneuraminate + Galactosyl Glucosyl Ceramide  (extracellular)
   Genes: NEU3

198. Beta-Galactosidase, Plasma Membrane (No1) (BGAL1eNo1)
   H2O + Galactosyl Glucosyl Ceramide + 1.9069e-06 prot_P16278 → galactose + glucosylceramide pool  (extracellular)
   Genes: GLB1

199. (arm) (arm_HMR_0766)
   galactose + glucosylceramide pool → pmet_HMR_0766  (extracellular)
   Genes: GLB1L or GLB1

200. (No1) (HMR_0766No1)
   pmet_HMR_0766 + 6.2704e-07 prot_Q6UWU2 → H2O + LacCer pool  (extracellular)
   Genes: GLB1L

201. (No2) (HMR_0766No2)
   1.9069e-06 prot_P16278 + pmet_HMR_0766 → H2O + LacCer pool  (extracellular)
   Genes: GLB1

202. Beta-Glucosidase, Plasma Membrane (Gba2) (No1) (GBA2eNo1)
   glucosylceramide pool + H2O + 7.9365e-06 prot_Q9HCG7 → glucose + ceramide pool  (extracellular)
   Genes: GBA2

203. Sphingomyelin Synthase 2 (No1) (SMS21eNo1)
   PC-LD pool + ceramide pool + 0.00017921 prot_Q8NHU3 → 1,2-diacylglycerol-LD-TAG pool + SM pool  (extracellular)
   Genes: SGMS2

204. Sialidase, Plasma Membrane (Neu3) (No1) (NEU36eNo1)
   GQ1b + H2O + 1.2077e-05 prot_Q9UQ49 → N-acetylneuraminate + GT1b  (extracellular)
   Genes: NEU3

205. Sialidase, Plasma Membrane (Neu3) (No1) (NEU34eNo1)
   H2O + GT1b + 1.2077e-05 prot_Q9UQ49 → N-acetylneuraminate + GD1b  (extracellular)
   Genes: NEU3

206. Sialidase, Plasma Membrane (Neu3) (No1) (NEU33eNo1)
   H2O + GD1b + 1.2077e-05 prot_Q9UQ49 → N-acetylneuraminate + Ganglioside Gm1  (extracellular)
   Genes: NEU3

207. Sialidase, Plasma Membrane (Neu3) (No1) (NEU37eNo1)
   H2O + GD2 + 1.2077e-05 prot_Q9UQ49 → N-acetylneuraminate + N-Acetyl-Beta-D-Galactosaminyl-(1->4)-[Alpha-N-Acetylneuraminosyl-(2->3)]-Beta-D-Galactosyl-Beta-D-Glucosyl-(1<->1)-Ceramide Anion  (extracellular)
   Genes: NEU3

208. Hexosaminidase A, Plasma Membrane (No1) (HEXA3eNo1)
   H2O + N-Acetyl-Beta-D-Galactosaminyl-(1->4)-[Alpha-N-Acetylneuraminosyl-(2->3)]-Beta-D-Galactosyl-Beta-D-Glucosyl-(1<->1)-Ceramide Anion + 2.0032e-07 prot_P07686 + 2.0032e-07 prot_P06865 + 2.0032e-07 prot_P17900 → N-acetylgalactosamine + GM3  (extracellular)
   Genes: HEXB and GM2A and HEXA

209. Sialidase, Plasma Membrane (Neu3) (No1) (NEU39eNo1)
   H2O + GM1b + 1.2077e-05 prot_Q9UQ49 → N-acetylneuraminate + GA1  (extracellular)
   Genes: NEU3